AGORA 1.03 Corynebacterium propinquum DSM 44285: Fructose and mannose metabolism
Organism: Corynebacterium propinquum DSM 44285
7 reactions and 7 genes.

reaction | equation | compartment | EC | gene rule | PMID
mannose-1-phosphate guanylyltransferase | GTP + H+ + D-Mannose 1-phosphate => GDP-alpha-D-mannose(2-) + Diphosphate | cytosol | 2.7.7.13 | g.29586.CDS.1277 or g.29586.CDS.1277 | -
Phosphomannomutase | D-Mannose 1-phosphate <=> D-Mannose 6-phosphate | cytosol | 5.4.2.8 | g.29586.CDS.1006 | -
Mannose-6-Phosphate Isomerase | D-Mannose 6-phosphate <=> D-Fructose 6-phosphate | cytosol | 5.3.1.8 | g.29586.CDS.1690 | -
xylose isomerase | D-glucose <=> D-Fructose | cytosol | 5.3.1.5 | g.29586.CDS.1476 | -
Ketohexokinase | ATP + D-Fructose => ADP + D-Fructose 1-phosphate + H+ | cytosol | 2.7.1.3 | g.29586.CDS.39 | -
D-Fructose 1-Phosphate D-Glyceraldehyde-3-Phosphate-Lyase | D-Fructose 1-phosphate <=> Dihydroxyacetone phosphate + D-Glyceraldehyde | cytosol | 4.1.2.13 | g.29586.CDS.1304 | -
Triokinase | ATP + D-Glyceraldehyde => ADP + Glyceraldehyde 3-phosphate + H+ | cytosol | 2.7.1.28 | g.29586.CDS.683 | -